One subsystem of Zea_mays_SEED_model (pascalschlaepferprivate/fba_model_tests), a genome-scale metabolic model of an organism or community that the file does not name: 3 reactions.
The model file names no subsystems; reactions are grouped by the subsystem or pathway that their identifiers have in BiGG, VMH, KEGG or MetaCyc, so a group may be only a fragment of its pathway.

1. RXN-9673, EC 6.2.1.3
   ATP + CoA + Linoleate => PPi + AMP + Linoleoyl-CoA  (stroma_0)
   Genes: unknown gene

2. RXN-9673, EC 6.2.1.3
   ATP + CoA + Linoleate => PPi + AMP + Linoleoyl-CoA  (endoplasmic_Reticulum_0)
   Genes: unknown gene

3. RXN-9673, EC 6.2.1.3
   ATP + CoA + Linoleate => PPi + AMP + Linoleoyl-CoA  (peroxisome_0)
   Genes: unknown gene

Subsystem: gamma-linolenate biosynthesis II (animals)